One subsystem of AGORA2 Salmonella enterica subsp enterica serovar Enteritidis str CVM 69 4941, a genome-scale metabolic model of Salmonella enterica subsp enterica serovar Enteritidis str CVM 69 4941, version 2.01: 36 reactions and 28 genes.

reaction | equation | compartment | EC | gene rule | PMID
Cobinamide adenyltransferase | ATP + Cobinamide + H+ ⇌ Adenosyl cobinamide + triphosphate(5-) | cytosol | 2.5.1.17 | SEEE4941_RS40195 | -
Adenosyl cobinamide kinase | Adenosyl cobinamide + ATP → Adenosyl cobinamide phosphate + ADP + H+ | cytosol | 2.7.1.156 | SEEE4941_RS45895 | -
Adenosyl cobinamide phosphate guanyltransferase | Adenosyl cobinamide phosphate + GTP + H+ → Adenosine-GDP-cobinamide + Diphosphate | cytosol | 2.7.1.156 | 930768.3.4675_35.peg | -
Adenosylcobalamin 5-phosphate synthase | Adenosine-GDP-cobinamide + N1-(alpha-D-ribosyl)-5,6-dimethylbenzimidazole → Adenosylcobalamin + GMP + H+ | cytosol | 3.1.3.73 | 930768.3.4674_37.peg | -
Adenosyl cobinamide kinase (GTP) | Adenosyl cobinamide + GTP → Adenosyl cobinamide phosphate + GDP + H+ | cytosol | 2.7.1.156 | SEEE4941_RS45895 | -
NADH cobIIalamin oxidoreductase | 2 Cob(I)alamin + H+ + NAD+ ⇌ 2 Cob(II)alamin + NADH | cytosol | 1.16.1.4 | SEEE4941_RS33915 | -
precorrin-3B C17-methyltransferase | S-Adenosyl-L-methionine + cobalt-precorrin 3 → S-Adenosyl-L-homocysteine + cobalt-precorrin 4 | cytosol | 2.1.1.131 | 930768.3.4684_9.peg or 930768.3.4685_9.peg | -
S adenosyl L methionine precorrin 1 C methyltransferase | S-Adenosyl-L-methionine + Precorrin 1 ⇌ S-Adenosyl-L-homocysteine + dihydrosirohydrochlorin | cytosol | - | SEEE4941_RS34840 | -
S adenosyl L methionine uroporphyrinogen III C methyltransferase | S-Adenosyl-L-methionine + Uroporphyrinogen III ⇌ S-Adenosyl-L-homocysteine + H+ + Precorrin 1 | cytosol | - | SEEE4941_RS34840 | -
precorrin-2 C20-methyltransferase | S-Adenosyl-L-methionine + dihydrosirohydrochlorin → S-Adenosyl-L-homocysteine + H+ + Precorrin 3 A | cytosol | 2.1.1.130 | 930768.3.4681.peg | -
sirohydrochlorin dehydrogenase (NAD) | dihydrosirohydrochlorin + NAD+ → H+ + NADH + sirohydrochlorin | cytosol | 1.3.1.76, 2.1.1.107 | 930768.3.2283_1_2.peg or 930768.3.2283_1_2.peg | -
sirohydrochlorin cobaltochelatase, irreversible | Co2+ + sirohydrochlorin → cobalt-precorrin 2 + H+ | cytosol | 4.99.1.3 | 930768.3.4682_3.peg | -
sirohydrochlorin ferrochelatase | Fe2+ + sirohydrochlorin → 3 H+ + Siroheme | cytosol | 2.1.1.107, 1.3.1.76, 4.99.1.4 | SEEE4941_RS45930 or SEEE4941_RS34840 | -
precorrin-4 C11-methyltransferase | S-Adenosyl-L-methionine + cobalt-precorrin 4 → S-Adenosyl-L-homocysteine + cobalt-precorrin 5 + H+ | cytosol | 2.1.1.133 | - | -
precorrin-5 C1-methyltransferase | S-Adenosyl-L-methionine + cobalt-precorrin 5 + H2O → Acetaldehyde + S-Adenosyl-L-homocysteine + cobalt-precorrin 6 + H+ | cytosol | 2.1.1.- | - | -
precorrin-6A reductase | cobalt-precorrin 6 + H+ + NADPH → cobalt-dihydro-precorrin 6 + NADP+ | cytosol | 1.3.1.54 | 930768.3.4683_15.peg | -
precorrin-6Y C5,15-methyltransferase (decarboxylating) | 2 S-Adenosyl-L-methionine + cobalt-dihydro-precorrin 6 → 2 S-Adenosyl-L-homocysteine + CO2 + cobalt-precorrin 8 + H+ | cytosol | 2.1.1.132 | 930768.3.4688_21.peg | -
precorrin-8X methylmutase | cobalt-precorrin 8 ⇌ Cobyrinate | cytosol | 5.4.1.2 | 930768.3.4690_24.peg | -
Cob(II)yrinate a,c-diamide synthase (glutamine-hydrolysing) | 2 ATP + Cobyrinate + 2 L-glutamine + H2O → 2 ADP + Cob(II)yrinate a,c diamide + 2 L-glutamate + H+ + Diphosphate | cytosol | 6.3.1.- | 930768.3.4692_27.peg | -
cob(II)yrinic acid a,c-diamide reductase | 2 Cob(II)yrinate a,c diamide + NADH → 2 Cob(I)yrinate a,c diamide + H+ + NAD+ | cytosol | 1.16.8.1 | - | -
cob(I)yrinic acid a,c-diamide adenosyltransferase | ATP + Cob(I)yrinate a,c diamide + H+ → Adenosyl cobyrinate diamide + triphosphate(5-) | cytosol | 2.5.1.17 | 930768.3.2082_31.peg or 930768.3.3446_31.peg | -
adenosylcobyric acid synthase (glutamine-hydrolysing) | Adenosyl cobyrinate diamide + 4 ATP + 4 L-glutamine + 4 H2O → adenosyl-cobyric acid + 4 ADP + 4 L-glutamate + 4 H+ + 4 phosphate | cytosol | 6.3.5.10 | 930768.3.4676.peg | -
adenosylcobinamide-phosphate synthase | adenosyl-cobyric acid + 1-Aminopropan-2-ol + ATP → Adenosyl cobinamide + ADP + H+ + phosphate | cytosol | 6.3.1.10 | 930768.3.4675_35.peg or 930768.3.844.peg | -
adenosylcobinamide-phosphate synthase | adenosyl-cobyric acid + D-1-Aminopropan-2-ol O-phosphate + ATP → Adenosyl cobinamide phosphate + ADP + H+ + phosphate | cytosol | 6.3.1.10 | 930768.3.4691_33.peg | -
Precorrin-5 C1-methyltransferase, step 2 | S-Adenosyl-L-methionine + Cobalt-precorrin-5b → S-Adenosyl-L-homocysteine + cobalt-precorrin 6 | cytosol | - | 930768.3.4689_13.peg | -
Oxygen Independent coproporphyrinogen-III oxidase | 2 S-Adenosyl-L-methionine + Coproporphyrinogen III → 2 CO2 + 2 5-Deoxyadenosine + 2 L-methionine + Protoporphyrinogen IX | cytosol | 1.3.99.22 | SEEE4941_RS33560 | -
protoporphyrinogen oxidase (anaerobic) | 3 Fumarate + Protoporphyrinogen IX → Protoporphyrin + 3 Succinate | cytosol | 1.3.3.4 | SEEE4941_RS25775 | -
L threonine kinase | ATP + L-threonine → ADP + H+ + L-Threonine O-3-phosphate | cytosol | 2.7.1.177 | - | -
threonine-phosphate decarboxylase | H+ + L-Threonine O-3-phosphate → D-1-Aminopropan-2-ol O-phosphate + CO2 | cytosol | 4.1.1.81 | 930768.3.3181.peg | -
precorrin-3B C17-methyltransferase | S-Adenosyl-L-methionine + Precorrin 3B → S-Adenosyl-L-homocysteine + 3 H+ + Precorrin 4 | cytosol | 2.1.1.131 | 930768.3.4684_9.peg or 930768.3.4685_9.peg | -
precorrin-4 C11-methyltransferase | S-Adenosyl-L-methionine + Precorrin 4 → S-Adenosyl-L-homocysteine + H+ + Precorrin 5 | cytosol | 2.1.1.133 | 930768.3.4686.peg | -
precorrin-6A reductase | H+ + NADPH + Precorrin 6A → NADP+ + Precorrin 6B | cytosol | 1.3.1.54 | 930768.3.4683_15.peg | -
precorrin-6Y C5,15-methyltransferase (decarboxylating) | 2 S-Adenosyl-L-methionine + Precorrin 6B → 2 S-Adenosyl-L-homocysteine + CO2 + 2 H+ + Precorrin 8 | cytosol | 2.1.1.132 | 930768.3.4687_17.peg | -
precorrin-8X methylmutase | H+ + Precorrin 8 → Hydrogenobyrinate | cytosol | 5.4.1.2 | 930768.3.4690_24.peg | -
Hydrogenobyrinate  <=> Hydrogenobyrinate a,c diamide | 2 ATP + 2 L-glutamine + H2O + Hydrogenobyrinate → 2 ADP + 2 L-glutamate + H+ + Hydrogenobyrinate a,c diamide + Diphosphate | cytosol | 6.3.5.9, 6.3.5.11 | 930768.3.4692_27.peg | -
alpha-ribazole 5-phosphate phosphatase | N1-(5-Phospho-alpha-D-ribosyl)-5,6-dimethylbenzimidazole + H2O → phosphate + N1-(alpha-D-ribosyl)-5,6-dimethylbenzimidazole | cytosol | 3.1.3.- | SEEE4941_RS38970 | -

Genes: 930768.3.4675_35.peg, 930768.3.844.peg, 930768.3.4691_33.peg, 930768.3.4676.peg, SEEE4941_RS45895, 930768.3.4674_37.peg, SEEE4941_RS40195, SEEE4941_RS33915, 930768.3.4684_9.peg, 930768.3.4685_9.peg, 930768.3.4689_13.peg, 930768.3.4688_21.peg, 930768.3.4683_15.peg, 930768.3.4690_24.peg, SEEE4941_RS33560, 930768.3.2082_31.peg, 930768.3.3446_31.peg, 930768.3.4692_27.peg, SEEE4941_RS34840, 930768.3.4686.peg, 930768.3.4681.peg, 930768.3.4687_17.peg, SEEE4941_RS25775, SEEE4941_RS38970, 930768.3.4682_3.peg, 930768.3.2283_1_2.peg, SEEE4941_RS45930, 930768.3.3181.peg

Subsystem: Vitamin B12 metabolism